# Chloroalkane and chloroalkene degradation - Xanthomonas citri pv. fuscans
KEGG pathway xfu00625
Organism: Xanthomonas citri pv. fuscans (Prokaryotes > Bacteria > other Gammaproteobacteria > Xanthomonas)
Genes are placed on KEGG's reference pathway by orthology. The organism may not use every step.
Class: Metabolism > Xenobiotics biodegradation and metabolism

Reactions
Chloroacetaldehyde => Chloroacetic acid. Chloroacetaldehyde + NAD+ + H2O <=> Chloroacetic acid + NADH + H+ (R05286, EC 1.2.1.3). Catalysed by aldehyde dehydrogenase (NAD+): XFF4834R_chr08850, XFF4834R_chr41130.
trans-3-Chloro-2-propene-1-ol => trans-3-Chloroallyl aldehyde. trans-3-Chloro-2-propene-1-ol + NAD+ <=> trans-3-Chloroallyl aldehyde + NADH + H+ (R05233, EC 1.1.1.1). Catalysed by alcohol dehydrogenase: XFF4834R_chr18010; S-(hydroxymethyl)glutathione dehydrogenase / alcohol dehydrogenase: XFF4834R_chr06610, frmA (XFF4834R_chr07420).
trans-3-Chloroallyl aldehyde => trans-3-Chloroacrylic acid. trans-3-Chloroallyl aldehyde + H2O <=> trans-3-Chloroacrylic acid + 2 H+ (R05237, EC 1.2.1.3). Catalysed by aldehyde dehydrogenase (NAD+): XFF4834R_chr08850, XFF4834R_chr41130.
cis-3-Chloro-2-propene-1-ol => cis-3-Chloroallyl aldehyde. cis-3-Chloro-2-propene-1-ol + NAD+ <=> cis-3-Chloroallyl aldehyde + NADH + H+ (R05234, EC 1.1.1.1). Catalysed by alcohol dehydrogenase: XFF4834R_chr18010; S-(hydroxymethyl)glutathione dehydrogenase / alcohol dehydrogenase: XFF4834R_chr06610, frmA.
cis-3-Chloroallyl aldehyde => cis-3-Chloroacrylic acid. cis-3-Chloroallyl aldehyde + H2O <=> cis-3-Chloroacrylic acid + 2 H+ (R05238, EC 1.2.1.3). Catalysed by aldehyde dehydrogenase (NAD+): XFF4834R_chr08850, XFF4834R_chr41130.
